Purine metabolism in Orientia tsutsugamushi (strain Ikeda)
Subsystem of Path2Models BMID000000141817, a genome-scale metabolic model of Orientia tsutsugamushi (strain Ikeda). It holds 25 reactions and 21 genes.
The model assigns no subsystems; reactions are grouped by the KEGG pathway of their KEGG reaction, so a group may be only a fragment of its pathway. Arrows are two-way because the pipeline did not curate directions.

- H(+) + (2S)-2-[5-amino-1-(5-O-phosphonato-beta-D-ribosyl)imidazole-4-carboxamido]succinate + ADP + phosphate <=> ATP + L-aspartate(1-) + 5-amino-1-(5-phosphonato-D-ribosyl)imidazole-4-carboxylate in the intracellular. 1-(5-Phosphoribosyl)-5-amino-4-carboxyimidazole:L-aspartate ligase (ADP-forming) (EC 6.3.2.6), encoded by OTT_0088.
- ATP + ADP <=> ATP + ADP in the intracellular. ATP:ADP phosphatransferase (EC 2.4.2.12, 2.7.4.6, 3.6.4.10), encoded by OTT_1901.
- thioredoxin + ADP <=> thioredoxin disulfide + H2O + dADP in the intracellular. 2'-Deoxyadenosine 5'-diphosphate:oxidized-thioredoxin 2'-oxidoreductase (EC 1.17.4.1), encoded by OTT_1456 or OTT_1457.
- ATP + dADP <=> dATP + ADP in the intracellular. ATP:dADP phosphotransferase (EC 2.7.4.6), encoded by OTT_1901.
- diphosphate(3-) + DNA <=> dATP + DNA in the intracellular. Deoxyadenosine 5'-triphosphate:DNA deoxynucleotidyltransferase (DNA-directed) (EC 2.7.7.7), encoded by OTT_0244 or OTT_0506 or OTT_0746 or OTT_1355 or OTT_1393 or OTT_1572 or OTT_1740 or OTT_1863.
- pyruvate + dATP <=> H(+) + dADP + phosphoenolpyruvate in the intracellular. dATP:pyruvate 2-O-phosphotransferase (EC 2.7.1.40), encoded by OTT_1901.
- dADP + ADP <=> ATP + dAMP in the intracellular. ATP:dAMP phosphotransferase (EC 2.7.4.11, 2.7.4.3), encoded by OTT_1065.
- pyruvate + ATP <=> H(+) + ADP + phosphoenolpyruvate in the intracellular. ATP:pyruvate 2-O-phosphotransferase (EC 2.7.1.40), encoded by OTT_1901.
- H(+) + pyruvate + GTP <=> H(+) + GDP(2-) + phosphoenolpyruvate in the intracellular. GTP:pyruvate 2-O-phosphotransferase (EC 2.7.1.40), encoded by OTT_1901.
- thioredoxin + GDP(2-) <=> thioredoxin disulfide + H2O + dGDP in the intracellular. 2'-Deoxyguanosine 5'-diphosphate:oxidized-thioredoxin 2'-oxidoreductase (EC 1.17.4.1), encoded by OTT_1456 or OTT_1457.
- dGDP + ADP <=> ATP + dGMP(2-) in the intracellular. ATP:dGMP phosphotransferase (EC 2.7.4.12, 2.7.4.8), encoded by OTT_0835.
- H(+) + ATP + dGDP <=> dGTP(3-) + ADP in the intracellular. ATP:dGDP phosphotransferase (EC 2.7.4.6), encoded by OTT_1901.
- diphosphate(3-) + DNA <=> dGTP(3-) + DNA in the intracellular. Deoxyguanosine 5'-triphosphate:DNA deoxynucleotidyltransferase (DNA-directed) (EC 2.7.7.7), encoded by OTT_0244 or OTT_0506 or OTT_0746 or OTT_1355 or OTT_1393 or OTT_1572 or OTT_1740 or OTT_1863.
- pyruvate + dGTP(3-) <=> H(+) + dGDP + phosphoenolpyruvate in the intracellular. dGTP:pyruvate 2-O-phosphotransferase (EC 2.7.1.40), encoded by OTT_1901.
- H(+) + GMP(3-) + ATP <=> GDP(2-) + ADP in the intracellular. ATP:GMP phosphotransferase (EC 2.7.4.8), encoded by OTT_0835.
- A 3'-phosphopolynucleotide + phosphate <=> GDP(2-) + A 3'-phosphopolynucleotide in the intracellular. polyribonucleotide:phosphate guanylyltransferase (EC 2.7.7.8), encoded by OTT_1360.
- A 3'-phosphopolynucleotide + phosphate <=> A 3'-phosphopolynucleotide + ADP in the intracellular. polyribonucleotide:phosphate adenylyltransferase (EC 2.7.7.8), encoded by OTT_1360.
- ATP + A 3'-phosphopolynucleotide <=> diphosphate(3-) + A 3'-phosphopolynucleotide in the intracellular. ATP:polynucleotide adenylyltransferase (EC 2.7.7.19, 2.7.7.48, 2.7.7.6), encoded by OTT_0262 or OTT_1068 or OTT_1793 or OTT_1794.
- A 3'-phosphopolynucleotide + GTP <=> diphosphate(3-) + A 3'-phosphopolynucleotide in the intracellular. GTP:RNA guanylyltransferase (DNA-directed) (EC 2.7.7.48, 2.7.7.6), encoded by OTT_0262 or OTT_1068 or OTT_1793 or OTT_1794.
- H(+) + GTP + ADP <=> ATP + GDP(2-) in the intracellular. ATP:GDP phosphotransferase (EC 2.7.4.6, 2.7.4.8), encoded by OTT_1901.
- AMP + ATP <=> 2 ADP in the intracellular. ATP:AMP phosphotransferase (EC 2.7.4.3), encoded by OTT_1065.
- H(+) + ATP + IDP <=> ITP(3-) + ADP in the intracellular. ATP:IDP phosphotransferase (EC 2.7.4.6), encoded by OTT_1901.
- 2 H(+) + guanosine 3',5'-bis(diphosphate) + phosphate <=> H(+) + guanosine 3'-diphosphate 5'-triphosphate + H2O in the intracellular. guanosine 3'-diphosphate 5'-triphosphate 5'-phosphohydrolase (EC 3.6.1.11, 3.6.1.40), encoded by OTT_0247.
- H(+) + AMP + guanosine 3'-diphosphate 5'-triphosphate <=> ATP + GTP in the intracellular. ATP:GTP 3'-diphosphotransferase (EC 2.7.6.5), encoded by OTT_0261.
- dIDP + ATP <=> dITP + ADP in the intracellular. ATP:dIDP phosphotransferase (EC 2.7.4.6), encoded by OTT_1901.

Genes: OTT_1456, OTT_1457, OTT_0088, OTT_1360, OTT_0262, OTT_1068, OTT_1793, OTT_1794, OTT_0244, OTT_0506, OTT_0746, OTT_1355, OTT_1393, OTT_1572, OTT_1740, OTT_1863, OTT_1901, OTT_1065, OTT_0835, OTT_0247, OTT_0261